Biosynthesis of siderophore group nonribosomal peptides in Leuconostoc gelidum (strain JB7)
Subsystem of Path2Models BMID000000142171, a genome-scale metabolic model of Leuconostoc gelidum (strain JB7). It holds 1 reaction and 1 gene.
The model assigns no subsystems; reactions are grouped by the KEGG pathway of their KEGG reaction, so a group may be only a fragment of its pathway. Arrows are two-way because the pipeline did not curate directions.

1. chorismate hydroxymutase (MNXR3070_i), EC 5.4.4.2, 5.4.99.6
   chorismate(2-) <-> isochorismate(2-)  (intracellular)
   Genes: C269_RS04510 [C269_04495]